Leptospira_interrogans_serovar_Lai_str._56601_SEED_model (yw595/SEED): Coenzyme B12 biosynthesis
Organism: Leptospira interrogans serovar Lai str. 56601
22 reactions and 13 genes.

- ATP + Cobinamide <=> Triphosphate + Adenosyl cobinamide in the cytosol. ATP:cobinamide Cobeta-adenosyltransferase (EC 2.5.1.17), encoded by (peg.2415) or (peg.4515).
- ATP + Cbl <=> Calomide + Triphosphate in the cytosol. cob(I)alamin adenosyltransferase (EC 2.5.1.17), encoded by (peg.2415) or (peg.4515).
- ATP + Adenosyl cobinamide <=> ADP + H+ + Adenosyl cobinamide phosphate in the cytosol. Adenosyl cobinamide kinase (EC 2.7.1.156), encoded by peg.4512.
- ATP + (R)-1-Aminopropan-2-yl phosphate + Adenosylcobyric acid <=> ADP + Phosphate + 2 H+ + Adenosyl cobinamide phosphate in the cytosol. adenosylcobyric acid:(R)-1-aminopropan-2-yl phosphate ligase (EC 6.3.1.10), encoded by peg.4510.
- GTP + Adenosyl cobinamide <=> GDP + H+ + Adenosyl cobinamide phosphate in the cytosol. rxn04413 (EC 2.7.1.156), encoded by peg.4512.
- ATP + 1-Aminopropan-2-ol + Adenosylcobyric acid <=> ADP + Phosphate + H+ + Adenosyl cobinamide in the cytosol. adenosylcobyric acid:(R)-1-aminopropan-2-ol ligase (ADP-forming) (EC 6.3.1.10), encoded by peg.4510.
- 2 S-Adenosyl-L-methionine + Precorrin 6B <=> CO2 + 2 S-Adenosyl-homocysteine + 2 H+ + Precorrin 8 in the cytosol. S-Adenosyl-L-methionine:1-precorrin-6Y C5,15-methyltransferase (EC 2.1.1.132), encoded by peg.4520.
- S-Adenosyl-L-methionine + Cobalt-precorrin 5B <=> S-Adenosyl-homocysteine + H+ + Cobalt-precorrin 6 in the cytosol. rxn07587 (EC 2.1.1.195), encoded by peg.4522.
- S-Adenosyl-L-methionine + Precorrin 4 <=> S-Adenosyl-homocysteine + H+ + Precorrin 5 in the cytosol. S-adenosyl-L-methionine:precorrin-4 C11 methyltransferase (EC 2.1.1.133), encoded by peg.4516.
- S-Adenosyl-L-methionine + Cobalt-precorrin 6B <=> S-Adenosyl-homocysteine + H+ + Cobalt-precorrin 7 in the cytosol. rxn07588 (EC 2.1.1.-, 2.1.1.132), encoded by peg.4520.
- S-Adenosyl-L-methionine + Cobalt-precorrin 4 <=> S-Adenosyl-homocysteine + Cobalt-precorrin 5 in the cytosol. cobalt-precorrin-4 methyltransferase (EC 2.1.1.133), encoded by peg.4516.
- S-Adenosyl-L-methionine + H+ + Precorrin 2 <=> S-Adenosyl-homocysteine + Precorrin 3A in the cytosol. S-Adenosyl-L-methionine:precorrin-4 C20-methyltransferase (EC 2.1.1.130), encoded by peg.4519.
- S-Adenosyl-L-methionine + Cobalt-precorrin 7 <=> CO2 + S-Adenosyl-homocysteine + Cobalt-precorrin 8 in the cytosol. rxn07589 (EC 2.1.1.196), encoded by peg.4520.
- S-Adenosyl-L-methionine + Cobalt-precorrin 3 <=> S-Adenosyl-homocysteine + H+ + Cobalt-precorrin 4 in the cytosol. precorrin-3B C17-methyltransferase (EC 2.1.1.131), encoded by peg.4517.
- S-Adenosyl-L-methionine + Cobalt-precorrin 2 <=> S-Adenosyl-homocysteine + H+ + Cobalt-precorrin 3 in the cytosol. S-adenosyl-L-methionine:cobalt-factor-II C20-methyltransferase (EC 2.1.1.151), encoded by peg.4519.
- S-Adenosyl-L-methionine + Precorrin 3B <=> S-Adenosyl-homocysteine + 2 H+ + Precorrin 4 in the cytosol. S-Adenosyl-L-methionine:precorrin-3B C17-methyltransferase (EC 2.1.1.131), encoded by peg.4517.
- Cobalt-precorrin 8 <=> Cobyrinate in the cytosol. precorrin-8X methylmutase (EC 5.4.1.2), encoded by peg.4521.
- 2 H2O + 2 ATP + 2 L-Glutamine + Cobyrinate <=> 2 ADP + 2 Phosphate + 2 L-Glutamate + 2 H+ + Cob(II)yrinate diamide in the cytosol. rxn06979 (EC 6.3.1.-), encoded by peg.4514.
- H2O + 2 ATP + 2 L-Glutamine + Hydrogenobyrinate <=> 2 ADP + PPi + 2 L-Glutamate + Hydrogenobyrinate diamide in the cytosol. Hydrogenobyrinate  <=> Hydrogenobyrinate a,c diamide, encoded by peg.4514.
- H2O + Cobalt-precorrin 5 <=> H+ + Acetaldehyde + Cobalt-precorrin 5B in the cytosol. rxn07586 (EC 3.7.1.12), encoded by peg.4518.
- H+ + Precorrin 8 <=> Hydrogenobyrinate in the cytosol. Precorrin 8X 11,12-methylmutase (EC 5.4.1.2), encoded by peg.4521.
- 2 H+ + Co2+ + Sirohydrochlorin <=> Cobalt-precorrin 2 in the cytosol. sirohydrochlorin cobalt-lyase (EC 4.99.1.3), encoded by peg.4525.